Dehalococcoides_ethenogenes_195_SEED_model (yw595/SEED): Valine, leucine and isoleucine degradation
Organism: Dehalococcoides mccartyi 195
3 reactions and 1 gene.
The model file names no subsystems; reactions are grouped by the subsystem or pathway that their identifiers have in BiGG, VMH, KEGG or MetaCyc, so a group may be only a fragment of its pathway.

reaction | equation | compartment | EC | gene rule | PMID
L-Leucine:2-oxoglutarate aminotransferase | 2-Oxoglutarate + L-Leucine <-> L-Glutamate + 4MOP | cytosol | 2.6.1.6 | peg.21 | -
L-Valine:2-oxoglutarate aminotransferase | 2-Oxoglutarate + L-Valine <-> L-Glutamate + 3-Methyl-2-oxobutanoate | cytosol | 2.6.1.6 | peg.21 | -
L-Isoleucine:2-oxoglutarate aminotransferase | 2-Oxoglutarate + L-Isoleucine <-> L-Glutamate + 3MOP | cytosol | 2.6.1.42 | peg.21 | -